Valine, leucine, and isoleucine metabolism in an organism or community that the file does not name
Subsystem of SRR9220596.asm1 (Gibbons-Lab/2021_microbiome_course_data), a genome-scale metabolic model of an organism or community that the file does not name. It holds 23 reactions and 30 genes.
The model file names no subsystems; reactions are grouped by the subsystem or pathway that their identifiers have in BiGG, VMH, KEGG or MetaCyc, so a group may be only a fragment of its pathway.

1. L 3 aminoisobutyrate transaminase
   L-Alanine + (S)-Methylmalonate semialdehyde <-> L-3-Amino-isobutanoate + Pyruvate  (cytosol)
   Genes: k141_90_625

2. 2-aceto-2-hydroxybutanoate synthase, EC 2.2.1.6
   2-Oxobutanoate + H+ + Pyruvate -> (S)-2-Aceto-2-hydroxybutanoate + CO2  (cytosol)
   Genes: k141_178_44 or k141_178_45 or k141_192_4 or k141_90_577 or (k141_178_44 and k141_178_45) or (k141_178_44 and k141_192_4) or (k141_178_44 and k141_232_152) or (k141_178_44 and k141_90_577) or (k141_192_4 and k141_192_5) or (k141_6_88 and k141_6_89)
   Rhea 27654, 27655; KEGG R08648; MetaNetX MNXR95260

3. Ketol-acid reductoisomerase (2-Acetolactate), EC 1.1.1.86
   (S)-2-Aceto-2-hydroxybutanoate + H+ + NADPH <-> (R)-2,3-Dihydroxy-3-methylpentanoate + NADP+  (cytosol)
   Genes: k141_168_75
   Rhea 13493, 13494; MetaNetX MNXR100902

4. Dihydroxy-acid dehydratase (2,3-dihydroxy-3-methylpentanoate), EC 4.2.1.9
   (R)-2,3-Dihydroxy-3-methylpentanoate -> (S)-3-Methyl-2-oxopentanoate + H2O  (cytosol)
   Genes: k141_192_7 or k141_90_59
   Rhea 27694, 27695; KEGG R05070; MetaNetX MNXR97359

5. Isoleucine transaminase, EC 2.6.1.42
   2-Oxoglutarate + L-Isoleucine <-> (S)-3-Methyl-2-oxopentanoate + L-Glutamate  (cytosol)
   Genes: k141_183_64 or k141_192_6
   Rhea 24801, 24802; KEGG R02199; MetaNetX MNXR96228

6. Leucine transaminase, EC 2.6.1.42, 2.6.1.6, 2.6.1.67
   2-Oxoglutarate + L-Leucine <-> 4-Methyl-2-oxopentanoate + L-Glutamate  (cytosol)
   Genes: k141_183_64 or k141_192_6
   Rhea 18321, 18322; KEGG R01090; MetaNetX MNXR96229

7. Leucine transaminase (irreversible), EC 2.6.1.42, 2.6.1.6, 2.6.1.67
   4-Methyl-2-oxopentanoate + L-Glutamate -> 2-Oxoglutarate + L-Leucine  (cytosol)
   Genes: k141_192_6 or k141_46_50
   Rhea 18321, 18322; KEGG R01090; MetaNetX MNXR96229

8. Valine transaminase, EC 2.6.1.42, 2.6.1.6
   2-Oxoglutarate + L-Valine <-> 3-Methyl-2-oxobutanoate + L-Glutamate  (cytosol)
   Genes: k141_183_64 or k141_192_6
   Rhea 24813, 24814; KEGG R01214; MetaNetX MNXR96230

9. 2-isopropylmalate synthase, EC 2.3.3.13
   3-Methyl-2-oxobutanoate + Acetyl-CoA + H2O -> 3-Carboxy-3-hydroxy-4-methylpentanoate + CoA + H+  (cytosol)
   Genes: k141_178_47
   Rhea 21524, 21525; KEGG R01213; MetaNetX MNXR100879

10. 2-isopropylmalate hydratase, EC 4.2.1.33
   2-Isopropylmaleate + H2O <-> 3-Carboxy-3-hydroxy-4-methylpentanoate  (cytosol)
   Genes: k141_178_49 or k141_178_50 or (k141_178_49 and k141_178_50)
   Rhea 16293, 16294; KEGG R03968; MetaNetX MNXR100826

11. Valine-pyruvate aminotransferase, EC 2.6.1.66
   3-Methyl-2-oxobutanoate + L-Alanine <-> Pyruvate + L-Valine  (cytosol)
   Genes: k141_111_37
   Rhea 22912, 22913; KEGG R01215; MetaNetX MNXR105217

12. Acetolactate synthase, EC 2.2.1.6
   H+ + 2 Pyruvate -> (S)-2-Acetolactate + CO2  (cytosol)
   Genes: k141_178_44 or k141_178_45 or k141_192_4 or k141_192_8 or k141_90_577 or (k141_178_44 and k141_178_45) or (k141_178_44 and k141_192_4) or (k141_178_44 and k141_232_152) or (k141_192_4 and k141_192_5) or (k141_6_88 and k141_6_89)
   Rhea 25249, 25250; KEGG R00226; MetaNetX MNXR95271

13. Ketol-acid reductoisomerase (2,3-dihydroxy-3-methylbutanoate), EC 1.1.1.383, 1.1.1.86
   (R)-2,3-Dihydroxy-3-methylbutanoate + NADP+ <-> (S)-2-Acetolactate + H+ + NADPH  (cytosol)
   Genes: k141_168_75
   Rhea 22068, 22069; KEGG R04439; MetaNetX MNXR97523

14. 3-hydroxyisobutyryl-CoA hydrolase, EC 3.1.2.4
   (S)-3-Hydroxyisobutyryl-CoA + H2O -> 3-Hydroxy-2-methylpropanoate + CoA + H+  (cytosol)
   MetaNetX MNXR137943

15. Dihydroxy-acid dehydratase (2,3-dihydroxy-3-methylbutanoate), EC 4.2.1.9
   (R)-2,3-Dihydroxy-3-methylbutanoate -> 3-Methyl-2-oxobutanoate + H2O  (cytosol)
   Genes: k141_192_7 or k141_90_59
   Rhea 24809, 24810; KEGG R04441; MetaNetX MNXR97358

16. IBHH
   2 methylbutyraldehyde + NADH <-> H+ + Isobutanol + NAD+  (cytosol)
   Genes: k141_111_58 or k141_162_229

17. 3-isopropylmalate dehydrogenase, EC 1.1.1.85
   3-Carboxy-2-hydroxy-4-methylpentanoate + NAD+ -> 3-Carboxy-4-methyl-2-oxopentanoate + H+ + NADH  (cytosol)
   Genes: k141_178_48 or k141_183_104 or k141_90_6
   Rhea 10892, 10893; KEGG R04426; MetaNetX MNXR100878

18. 2-Oxo-4-methyl-3-carboxypentanoate decarboxylation, EC 1.1.1.85
   3-Carboxy-4-methyl-2-oxopentanoate + H+ -> 4-Methyl-2-oxopentanoate + CO2  (cytosol)
   Genes: k141_178_48 or k141_183_104 (can also be spontaneous)
   Rhea 25078, 25079; KEGG R01652; MetaNetX MNXR102180

19. 3-isopropylmalate dehydratase, EC 4.2.1.33
   3-Carboxy-2-hydroxy-4-methylpentanoate <-> 2-Isopropylmaleate + H2O  (cytosol)
   Genes: k141_178_49 or k141_178_50 or (k141_178_49 and k141_178_50)
   Rhea 10676, 10677; KEGG R04001; MetaNetX MNXR100827

20. Isovaleryl CoA synthetase
   3-Methylbutanoic acid + ATP + CoA -> AMP + Isovaleryl-CoA + Diphosphate  (cytosol)
   Genes: k141_0_88

21. Methylmalonate semialdehyde dehydrogenase, EC 1.2.1.27
   2-Methyl-3-oxopropanoate + CoA + NAD+ -> CO2 + NADH + Propanoyl-CoA  (cytosol)
   Genes: k141_236_140
   KEGG R00922; MetaNetX MNXR101662

22. L-threonine deaminase, EC 4.3.1.19
   L-Threonine -> 2-Oxobutanoate + Ammonium  (cytosol)
   Genes: k141_172_127 or k141_178_44 or k141_178_45 or k141_181_27 or k141_192_8 or k141_90_20
   Rhea 22108, 22109; KEGG R00996; MetaNetX MNXR104714

23. Isoleucine biosynthesi step i
   2-Oxobutanoate + Hydroxy ethyl Thiamin diphosphate -> (S)-2-Aceto-2-hydroxybutanoate + Thiamine diphosphate  (cytosol)
   Genes: (k141_178_44 and k141_178_45) or (k141_192_4 and k141_192_5) or (k141_6_88 and k141_6_89)
   MetaNetX MNXR105294

Genes: k141_90_625, k141_178_44, k141_178_45, k141_192_4, k141_90_577, k141_232_152, k141_192_5, k141_6_88, k141_6_89, k141_192_8, k141_192_7, k141_90_59, k141_111_58, k141_162_229, k141_183_64, k141_192_6, k141_178_48, k141_183_104, k141_90_6, k141_178_49, k141_178_50, k141_178_47, k141_0_88, k141_168_75, k141_46_50, k141_236_140, k141_172_127, k141_181_27, k141_90_20, k141_111_37